Glycosphingolipid metabolism in Homo sapiens
Subsystem of blankName (saracardoso/Metabolic_Models), a genome-scale metabolic model of Homo sapiens. It holds 21 reactions and 78 genes.

1. MAR00787, EC 3.2.1.45
   glucosylceramide pool + H2O → ceramide pool + glucose  (lysosome)
   Genes: GBA1 or SAPCD1 Closed in the default model.

2. MAR00794, EC 3.1.6.2
   dehydroepiandrosterone sulfate + H2O → dehydroepiandrosterone + H+ + sulfate  (cytosol)
   Genes: STS Closed in the default model.

3. MAR00797, EC 3.1.4.12
   H2O + SM pool → ceramide pool + H+ + phosphocholine  (lysosome)
   Genes: SMPD3 or SMPD2 or SMPD4 or SMPD1 or ENPP7 Closed in the default model.

4. MAR00808, EC 3.2.1.52
   globoside + H2O → globotriaosylceramide + N-acetylgalactosamine  (lysosome)
   Genes: HEXB or HEXD or HEXA

5. MAR00804, EC 3.2.1.52
   globotriaosylceramide + H2O → galactose + LacCer pool  (lysosome)
   Genes: HEXB or HEXD or HEXA

6. MAR00832, EC 3.2.1.23
   GM1 + H2O → galactose + GM2  (lysosome)
   Genes: LCT and GLB1L and GLB1 and TMPPE

7. MAR00835
   GM2 + GM2A → GM2A-GM2  (lysosome)
   Genes: GM2A

8. MAR00836, EC 3.2.1.52
   GM2A-GM2 + H2O → GM2A + GM3 + N-acetylgalactosamine  (lysosome)
   Genes: HEXB or HEXD or HEXA

9. MAR00826, EC 3.2.1.18
   GM3 + H2O → LacCer pool + N-acetylneuraminate  (lysosome)
   Genes: NEU2 or NEU3 or NEU4 or NEU1

10. MAR00914, EC 3.2.1.46
   H2O + psychosine → galactose + sphingosine  (lysosome)
   Genes: GALC
   Evidence: PMID 8281145

11. MAR00919, EC 2.4.1.45
   ceramide pool + UDP-galactose → D-galactosyl-N-acylsphingosine + H+ + UDP  (cytosol)
   Genes: UGT8
   Evidence: PMID 9125199, 423891, 423891, 423891, 9125199, 9125199

12. MAR00924, EC 2.4.1.-
   D-galactosyl-N-acylsphingosine + UDP-galactose → digalactosylceramide + H+ + UDP  (cytosol)
   Genes: GLT8D1 or B4GALT7 or PIGV or PIGB or POMGNT1 or B4GALT1 or UGGT2 or GALNTL5 or GALNT7 or B4GALT2 or A4GNT or B4GALT6 or PIGZ or GLT8D2 or B4GALT4 or GCNT7 or STT3A or UGGT1 or B4GALNT3 or PIGM or OGT or GBGT1 or B3GNT7 or B4GALT5 or B4GALT3 or B3GALT2 or B3GALNT2 or POGLUT1 or STT3B or B4GALNT2 or MGAT5B or B3GNT2 or B3GALT1 or FUT9 or POFUT3 or QTGAL or B3GNT4 or B3GNT5 or B3GNT8 or B3GNT3 or FUT7 or B4GALNT4 or B3GALT5 or B3GLCT or ALG1L1P or FUT4 or POFUT4 or B3GNT6 or GLT6D1 or MGAT4D or B3GNT9 or ALG1L2
   Evidence: PMID 7930586, 7930586, 7930586 Closed in the default model.

13. MAR00920, EC 2.4.1.45
   ceramide pool + UDP-galactose → D-galactosyl-N-acylsphingosine + H+ + UDP  (Golgi apparatus)
   Genes: UGT8
   Evidence: PMID 9125199, 423891, 423891, 423891, 9125199, 9125199 Closed in the default model.

14. MAR00925, EC 2.4.1.-
   D-galactosyl-N-acylsphingosine + UDP-galactose → digalactosylceramide + H+ + UDP  (Golgi apparatus)
   Genes: GLT8D1 or B4GALT7 or PIGV or PIGB or POMGNT1 or B4GALT1 or UGGT2 or GALNTL5 or GALNT7 or B4GALT2 or A4GNT or B4GALT6 or PIGZ or GLT8D2 or B4GALT4 or GCNT7 or STT3A or UGGT1 or B4GALNT3 or PIGM or OGT or GBGT1 or B3GNT7 or B4GALT5 or B4GALT3 or B3GALT2 or B3GALNT2 or POGLUT1 or STT3B or B4GALNT2 or MGAT5B or B3GNT2 or B3GALT1 or FUT9 or POFUT3 or QTGAL or B3GNT4 or B3GNT5 or B3GNT8 or B3GNT3 or FUT7 or B4GALNT4 or B3GALT5 or B3GLCT or ALG1L1P or FUT4 or POFUT4 or B3GNT6 or GLT6D1 or MGAT4D or B3GNT9 or ALG1L2
   Evidence: PMID 7930586, 7930586, 7930586 Closed in the default model.

15. MAR00921, EC 2.4.1.45
   ceramide pool + UDP-galactose → D-galactosyl-N-acylsphingosine + H+ + UDP  (endoplasmic reticulum)
   Genes: UGT8
   Evidence: PMID 9125199, 423891, 423891, 423891, 9125199, 9125199 Closed in the default model.

16. MAR00926, EC 2.4.1.-
   glucosylceramide pool + UDP-galactose → H+ + LacCer pool + UDP  (cytosol)
   Genes: GLT8D1 or B4GALT7 or PIGV or PIGB or POMGNT1 or B4GALT1 or UGGT2 or GALNTL5 or GALNT7 or B4GALT2 or A4GNT or B4GALT6 or PIGZ or GLT8D2 or B4GALT4 or GCNT7 or STT3A or UGGT1 or B4GALNT3 or PIGM or OGT or GBGT1 or B3GNT7 or B4GALT5 or B4GALT3 or B3GALT2 or B3GALNT2 or POGLUT1 or STT3B or B4GALNT2 or MGAT5B or B3GNT2 or B3GALT1 or FUT9 or POFUT3 or QTGAL or B3GNT4 or B3GNT5 or B3GNT8 or B3GNT3 or FUT7 or B4GALNT4 or B3GALT5 or B3GLCT or ALG1L1P or FUT4 or POFUT4 or B3GNT6 or GLT6D1 or MGAT4D or B3GNT9 or ALG1L2
   Evidence: PMID 11172001, 11172001, 11172001 Closed in the default model.

17. N-Acylsphingosine Galactosyltransferase, EC 2.4.1.47
   UDP-galactose + ceramide pool → H+ + UDP + D-galactosyl-N-acylsphingosine  (extracellular)
   Evidence: PMID 423891, 9125199 Closed in the default model.

18. N-Acylsphingosine Galactosyltransferase, EC 2.4.1.47
   UDP-galactose + ceramide pool → H+ + UDP + D-galactosyl-N-acylsphingosine  (nucleus)
   Evidence: PMID 423891, 9125199 Closed in the default model.

19. MAR00790, EC 3.1.6.8
   H2O + sulfatide → D-galactosyl-N-acylsphingosine + H+ + sulfate  (lysosome)
   Genes: ARSD or ARSA or ARSL Closed in the default model.

20. MAR00792, EC 2.8.2.11
   D-galactosyl-N-acylsphingosine + PAPS → H+ + PAP + sulfatide  (lysosome)
   Genes: GAL3ST1 Closed in the default model.

21. MAR00793, EC 3.2.1.46
   D-galactosyl-N-acylsphingosine + H2O → ceramide pool + glucose  (lysosome)
   Genes: GALC

Genes: GBA1, SAPCD1, ARSD, ARSA, ARSL, GAL3ST1, GALC, STS, SMPD3, SMPD2, SMPD4, SMPD1, ENPP7, HEXB, HEXD, HEXA, NEU2, NEU3, NEU4, NEU1, LCT, GLB1L, GLB1, TMPPE, GM2A, UGT8, GLT8D1, B4GALT7, PIGV, PIGB, POMGNT1, B4GALT1, UGGT2, GALNTL5, GALNT7, B4GALT2, A4GNT, B4GALT6, PIGZ, GLT8D2, B4GALT4, GCNT7, STT3A, UGGT1, B4GALNT3, PIGM, OGT, GBGT1, B3GNT7, B4GALT5, B4GALT3, B3GALT2, B3GALNT2, POGLUT1, STT3B, B4GALNT2, MGAT5B, B3GNT2, B3GALT1, FUT9, POFUT3, QTGAL, B3GNT4, B3GNT5, B3GNT8, B3GNT3, FUT7, B4GALNT4, B3GALT5, B3GLCT, ALG1L1P, FUT4, POFUT4, B3GNT6, GLT6D1, MGAT4D, B3GNT9, ALG1L2